# Sulfur cycle - Lactiplantibacillus paraplantarum
KEGG pathway lpx01320
Organism: Lactiplantibacillus paraplantarum (Prokaryotes > Bacteria > Bacilli > Lactiplantibacillus)
The steps and any description are KEGG's general ones. This genome's genes are matched to them by orthology.
Class: Pathway map

[Reactions]
  Sulfate => Adenylyl sulfate. ATP + Sulfate <=> Diphosphate + Adenylyl sulfate (R00529, EC 2.7.7.4). Catalysed by sulfate adenylyltransferase: sat (ASU28_05615).
  Adenylyl sulfate => 3'-Phosphoadenylyl sulfate. ATP + Adenylyl sulfate <=> ADP + 3'-Phosphoadenylyl sulfate (R00509, EC 2.7.1.25). Catalysed by adenylylsulfate kinase: ASU28_05620.
  Hydrogen sulfide => L-Cysteine. O-Acetyl-L-serine + Hydrogen sulfide <=> L-Cysteine + Acetate (R00897, EC 2.5.1.47). Catalysed by cysteine synthase: ASU28_01590.

[Modules complete in this genome]
  Cysteine biosynthesis, serine => cysteine (M00021)
